One subsystem of bin24.fa_assembly.RAST.mdl (vicru93/Community-scale-metabolic-modelling-in-AD), a genome-scale metabolic model of an organism or community that the file does not name: 7 reactions and 8 genes.
The model file names no subsystems; reactions are grouped by the subsystem or pathway that their identifiers have in BiGG, VMH, KEGG or MetaCyc, so a group may be only a fragment of its pathway.

1. Acetyl-CoA:D-glucosamine-1-phosphate N-acetyltransferase, EC 2.3.1.157
   Acetyl-CoA + D-Glucosamine1-phosphate → CoA + H+ + N-Acetyl-D-glucosamine1-phosphate  (cytosol)
   Genes: bin24.fa_assembly.RAST.CDS.1027_mRNA and bin24.fa_assembly.RAST.CDS.1027
   Rhea 13728; KEGG R05332; MetaNetX MNXR138455, MNXR109490

2. UTP:N-acetyl-alpha-D-glucosamine-1-phosphate uridylyltransferase, EC 2.7.7.23
   UTP + N-Acetyl-D-glucosamine1-phosphate → PPi + UDP-N-acetylglucosamine  (cytosol)
   Genes: bin24.fa_assembly.RAST.CDS.1027_mRNA and bin24.fa_assembly.RAST.CDS.1027
   Rhea 13512, 13510; KEGG R00416; MetaNetX MNXR106519, MNXR138899

3. UDP-N-acetyl-D-glucosamine 2-epimerase, EC 5.1.3.14, 3.2.1.183
   H2O + UDP-N-acetylglucosamine → UDP + N-Acetyl-D-mannosamine  (cytosol)
   Genes: bin24.fa_assembly.RAST.CDS.117 and bin24.fa_assembly.RAST.CDS.117_mRNA
   Rhea 30686; KEGG R00414; MetaNetX MNXR105025

4. UDP-N-acetyl-D-glucosamine 2-epimerase, EC 5.1.3.14
   UDP-N-acetylglucosamine ⇌ UDP-N-acetyl-D-mannosamine  (cytosol)
   Genes: bin24.fa_assembly.RAST.CDS.117 and bin24.fa_assembly.RAST.CDS.117_mRNA
   Rhea 17216; KEGG R00420; MetaNetX MNXR105024, MNXR141025

5. Phosphoenolpyruvate:UDP-N-acetyl-D-glucosamine 1-carboxyvinyl-transferase, EC 2.5.1.7
   UDP-N-acetylglucosamine + Phosphoenolpyruvate → Phosphate + UDP-N-acetylglucosamine enolpyruvate  (cytosol)
   Genes: bin24.fa_assembly.RAST.CDS.835 and bin24.fa_assembly.RAST.CDS.835_mRNA
   Rhea 18684, 18682; KEGG R00660; MetaNetX MNXR105032

6. UDP-N-acetylmuramate:NADP+ oxidoreductase, EC 1.1.1.158, 1.3.1.98
   NADPH + H+ + UDP-N-acetylglucosamine enolpyruvate → NADP + UDP-MurNAc  (cytosol)
   Rhea 12250, 12251; KEGG R03192; MetaNetX MNXR141027, MNXR105041

7. D-Glucosamine 1-phosphate 1,6-phosphomutase, EC 5.4.2.10
   D-Glucosamine1-phosphate ⇌ D-Glucosamine phosphate  (cytosol)
   Genes: bin24.fa_assembly.RAST.CDS.422_mRNA and bin24.fa_assembly.RAST.CDS.422
   Rhea 23427; KEGG R02060; MetaNetX MNXR102526

Genes: bin24.fa_assembly.RAST.CDS.117, bin24.fa_assembly.RAST.CDS.117_mRNA, bin24.fa_assembly.RAST.CDS.835, bin24.fa_assembly.RAST.CDS.835_mRNA, bin24.fa_assembly.RAST.CDS.1027_mRNA, bin24.fa_assembly.RAST.CDS.1027, bin24.fa_assembly.RAST.CDS.422_mRNA, bin24.fa_assembly.RAST.CDS.422

Subsystem: Amino sugar and nucleotide sugar metabolism